Pyruvate metabolism - Flavobacteriaceae bacterium UJ101
KEGG pathway fbu00620
Organism: Flavobacteriaceae bacterium UJ101 (Prokaryotes > Bacteria > Bacteroidota > unclassified Flavobacteriaceae)
Projected from a reference pathway through KEGG orthologs, so not all of it need apply to this organism.
Class: Metabolism > Carbohydrate metabolism

Pyruvate oxidation, pyruvate => acetyl-CoA (module M00307, complete in this genome)
Step 1: Pyruvate + Thiamin diphosphate => 2-(alpha-Hydroxyethyl)thiamine diphosphate. Pyruvate + Thiamin diphosphate <=> 2-(alpha-Hydroxyethyl)thiamine diphosphate + CO2 (R00014, EC 1.2.4.1). Catalysed by pyruvate dehydrogenase E1 component subunit alpha: PDHA|pdhA (UJ101_02170); pyruvate dehydrogenase E1 component subunit beta: PDHB|pdhB (UJ101_00517).
Step 2: 2-(alpha-Hydroxyethyl)thiamine diphosphate + Enzyme N6-(lipoyl)lysine <=> [Dihydrolipoyllysine-residue acetyltransferase] S-acetyldihydrolipoyllysine + Thiamin diphosphate (R03270, EC 1.2.4.1). Catalysed by pyruvate dehydrogenase E1 component subunit alpha: PDHA|pdhA; pyruvate dehydrogenase E1 component subunit beta: PDHB|pdhB.
Step 3: [Dihydrolipoyllysine-residue acetyltransferase] S-acetyldihydrolipoyllysine <=> Acetyl-CoA + Enzyme N6-(dihydrolipoyl)lysine. Acetyl-CoA + Enzyme N6-(dihydrolipoyl)lysine <=> CoA + [Dihydrolipoyllysine-residue acetyltransferase] S-acetyldihydrolipoyllysine (R02569, EC 2.3.1.12). Catalysed by pyruvate dehydrogenase E2 component (dihydrolipoyllysine-residue acetyltransferase): UJ101_02169.
- Alternative to steps 1-3: Pyruvate => Acetyl-CoA. Pyruvate + CoA + NAD+ <=> Acetyl-CoA + CO2 + NADH + H+ (R00209, EC 1.2.1.104). Catalysed by pyruvate dehydrogenase E1 component subunit alpha: PDHA|pdhA; pyruvate dehydrogenase E1 component subunit beta: PDHB|pdhB; dihydrolipoyl dehydrogenase: DLD|lpd|pdhD (UJ101_00399), UJ101_02540; pyruvate dehydrogenase E2 component (dihydrolipoyllysine-residue acetyltransferase): UJ101_02169.
Step 4: Enzyme N6-(dihydrolipoyl)lysine <=> Enzyme N6-(lipoyl)lysine. Enzyme N6-(dihydrolipoyl)lysine + NAD+ <=> Enzyme N6-(lipoyl)lysine + NADH + H+ (R07618, EC 1.8.1.4). Catalysed by dihydrolipoyl dehydrogenase: DLD|lpd|pdhD, UJ101_02540.

Phosphate acetyltransferase-acetate kinase pathway, acetyl-CoA => acetate (module M00579, complete in this genome)
Step 1: Acetyl-CoA <=> Acetyl phosphate. Acetyl-CoA + Orthophosphate <=> CoA + Acetyl phosphate (R00230, EC 2.3.1.8). Catalysed by phosphate acetyltransferase: UJ101_02085.
Step 2: Acetyl phosphate <=> Acetate. ATP + Acetate <=> ADP + Acetyl phosphate (R00315, EC 2.7.2.1). Catalysed by acetate kinase: ackA (UJ101_02084).

CAM (Crassulacean acid metabolism), dark (module M00168, complete in this genome)
Step 1: Phosphoenolpyruvate + CO2 => Oxaloacetate. Orthophosphate + Oxaloacetate <=> H2O + Phosphoenolpyruvate + CO2 (R00345, EC 4.1.1.31). Catalysed by phosphoenolpyruvate carboxylase: ppc (UJ101_01369).
Step 2: Oxaloacetate <=> (S)-Malate. (S)-Malate + NAD+ <=> Oxaloacetate + NADH + H+ (R00342, EC 1.1.1.37). Catalysed by malate dehydrogenase: mdh (UJ101_00634).

Further reactions
- (S)-Malate <=> Pyruvate + CO2. (S)-Malate + NADP+ <=> Pyruvate + CO2 + NADPH + H+ (R00216, EC 1.1.1.40). Catalysed by malate dehydrogenase (oxaloacetate-decarboxylating)(NADP+): maeB (UJ101_01022).
- Phosphoenolpyruvate => Pyruvate. ATP + Pyruvate <=> ADP + Phosphoenolpyruvate (R00200, EC 2.7.1.40). Catalysed by pyruvate kinase: PK|pyk (UJ101_01099).
- Acetate <=> Acetyl adenylate. ATP + Acetate <=> Diphosphate + Acetyl adenylate (R00316, EC 6.2.1.1). Catalysed by acetyl-CoA synthetase: ACSS|acs (UJ101_02288).
- Acetyl adenylate <=> Acetyl-CoA. Acetyl adenylate + CoA <=> AMP + Acetyl-CoA (R00236, EC 6.2.1.1). Catalysed by acetyl-CoA synthetase: ACSS|acs.
- Acetyl-CoA => Acetoacetyl-CoA. 2 Acetyl-CoA <=> CoA + Acetoacetyl-CoA (R00238, EC 2.3.1.9). Catalysed by acetyl-CoA C-acetyltransferase: atoB (UJ101_01360).
- Acetyl-CoA => (S)-Malate. (S)-Malate + CoA <=> Acetyl-CoA + H2O + Glyoxylate (R00472, EC 2.3.3.9). Catalysed by malate synthase: aceB|glcB (UJ101_00207).
- Pyruvate => Oxaloacetate. ATP + Pyruvate + HCO3- <=> ADP + Orthophosphate + Oxaloacetate (R00344, EC 6.4.1.1). Catalysed by pyruvate carboxylase: pycA (UJ101_00183).
- Acetyl-CoA => Malonyl-CoA. ATP + Acetyl-CoA + HCO3- <=> ADP + Orthophosphate + Malonyl-CoA (R00742, EC 6.4.1.2). Catalysed by acetyl-CoA carboxylase, biotin carboxylase subunit: accC (UJ101_01729); acetyl-CoA carboxylase carboxyl transferase subunit alpha: accA (UJ101_00524); acetyl-CoA carboxylase carboxyl transferase subunit beta: accD (UJ101_00782); acetyl-CoA carboxylase biotin carboxyl carrier protein: oadA (UJ101_01728).
- Acetyl-CoA => alpha-Isopropylmalate. alpha-Isopropylmalate + CoA <=> Acetyl-CoA + 3-Methyl-2-oxobutanoic acid + H2O (R01213, EC 2.3.3.13). Catalysed by 2-isopropylmalate synthase: leuA (UJ101_01117).
- (R)-Lactate <=> Pyruvate. (R)-Lactate + NAD+ <=> Pyruvate + NADH + H+ (R00704, EC 1.1.1.28). Catalysed by D-lactate dehydrogenase: ldhA (UJ101_02159).
- Oxaloacetate <=> Phosphoenolpyruvate. ATP + Oxaloacetate <=> ADP + Phosphoenolpyruvate + CO2 (R00341, EC 4.1.1.49). Catalysed by phosphoenolpyruvate carboxykinase (ATP): pckA (UJ101_01104).
- Phosphoenolpyruvate => Pyruvate. Nucleoside triphosphate + Pyruvate <=> NDP + Phosphoenolpyruvate (R02320, EC 2.7.1.40). Catalysed by pyruvate kinase: PK|pyk.
- (S)-Malate <=> Fumarate. (S)-Malate <=> Fumarate + H2O (R01082, EC 4.2.1.2). Catalysed by fumarate hydratase, class II: fumC (UJ101_00608).
- (R)-Lactaldehyde <=> Methylglyoxal. (R)-Lactaldehyde + NAD+ <=> Methylglyoxal + NADH + H+ (R02527, EC 1.1.1.79). Catalysed by glyoxylate/hydroxypyruvate reductase: ghrA (UJ101_00110).
- Methylglyoxal => (R)-Lactate. (R)-Lactate <=> Methylglyoxal + H2O (R09796, EC 4.2.1.130). Catalysed by D-lactate dehydratase / protein deglycase: hchA (UJ101_01147).
- (R)-S-Lactoylglutathione <=> Methylglyoxal. (R)-S-Lactoylglutathione <=> Glutathione + Methylglyoxal (R02530, EC 4.4.1.5). Catalysed by lactoylglutathione lyase: GLO1|gloA (UJ101_00452).

Modules complete in this genome
- Phosphate acetyltransferase-acetate kinase pathway, acetyl-CoA => acetate (M00579)
- CAM (Crassulacean acid metabolism), dark (M00168)
- Pyruvate oxidation, pyruvate => acetyl-CoA (M00307)
